One subsystem of iCHO3K_cho_prod_generic_unblocked (LewisLabUCSD/iCHO3K), a genome-scale metabolic model of an organism or community that the file does not name: 15 reactions and 31 genes.
The model file names no subsystems; reactions are grouped by the subsystem or pathway that their identifiers have in BiGG, VMH, KEGG or MetaCyc, so a group may be only a fragment of its pathway.

- protein-linked serine or threonine residue (o-glycosylation site) + udp-n-acetyl-d-galactosamine → tn antigen g + H+ + udp c9h11n2o12p2 in the Golgi apparatus. GalNAc transferase, Golgi apparatus, encoded by 100751126 or 100763868 or 100767525 or 100768831 or 100764127 or 100762043 or 100766936 or 100753226 or 100773797 or 100768523 or 100757219 or 100758359 or 100772146 or 100765247 or 100759781 or 100767393 or 100764829 or 100750837 or 100761752.
- tn antigen g + udp-n-acetyl-d-glucosamine → core3 g + H+ + udp c9h11n2o12p2 in the Golgi apparatus. Core 3 beta-GlcNAc-transferase, Golgi apparatus (EC 2.4.1.147), encoded by 100768656.
- core3 g + udp-n-acetyl-d-glucosamine → core4 g + H+ + udp c9h11n2o12p2 in the Golgi apparatus. Core 4 beta6-GalNAc-transferase, Golgi apparatus (EC 2.4.1.148), encoded by 100774815.
- tn antigen g + udp-n-acetyl-d-galactosamine → core5 g + H+ + udp c9h11n2o12p2 in the Golgi apparatus. Core 5 alpha-GalNAc-transferase, Golgi apparatus, no gene assigned.
- tn antigen g + udp-n-acetyl-d-glucosamine → core6 g + H+ + udp c9h11n2o12p2 in the Golgi apparatus. Core 6 beta-GlcNAc-transferase A, Golgi apparatus, encoded by 100767124.
- core6 g + udpgalactose → f1alpha + H+ + udp c9h11n2o12p2 in the Golgi apparatus. N-acetylgalactosamine 4-beta-galactosyltransferase, Golgi apparatus, encoded by 100689347.
- tn antigen g + udp-n-acetyl-d-galactosamine → core7 g + H+ + udp c9h11n2o12p2 in the Golgi apparatus. Core 7 alpha-GalNAc-transferase, Golgi apparatus, no gene assigned.
- tn antigen g + udpgalactose → core8 g + H+ + udp c9h11n2o12p2 in the Golgi apparatus. N-acetylgalactosamine 3-alpha-galactosyltransferase, Golgi apparatus, no gene assigned.
- tn antigen g + udpgalactose → t antigen (core 1) + H+ + udp c9h11n2o12p2 in the Golgi apparatus. N-acetylgalactosamine 3-beta-galactosyltransferase, Golgi apparatus (EC 2.4.1.122), encoded by 100761169.
- t antigen (core 1) + udp-n-acetyl-d-glucosamine → glcnac-alpha-1,4-core 1 + H+ + udp c9h11n2o12p2 in the Golgi apparatus. alpha 1,4-N-acetylglucosaminyltransferase, Golgi apparatus, encoded by 100771969.
- t antigen (core 1) + udp-n-acetyl-d-glucosamine → core2 g + H+ + udp c9h11n2o12p2 in the Golgi apparatus. Core 2 acetylglucosaminyltransferase, Golgi apparatus (EC 2.4.1.102), encoded by 100767124 or 100774815 or 100757239.
- core2 g + udp-n-acetyl-d-glucosamine → glcnac-alpha-1,4-core 2 + H+ + udp c9h11n2o12p2 in the Golgi apparatus. alpha 1,4-N-acetylglucosaminyltransferase, Golgi apparatus, encoded by 100771969.
- t antigen (core 1) + cmp-n-acetylneuraminate → cmp c9h12n3o8p + H+ + st antigen g in the Golgi apparatus. beta-galactoside alpha-2,3-sialyltransferase (T antigen), encoded by 100754088 or 113830741.
- cmp-n-acetylneuraminate + st antigen g → cmp c9h12n3o8p + dst antigen g + H+ in the Golgi apparatus. alpha-N-acetylgalactosaminide alpha-2,6-sialyltransferase, encoded by 100763224 or 103164123 or 113836690.
- tn antigen g + cmp-n-acetylneuraminate → cmp c9h12n3o8p + H+ + stn antigen g in the Golgi apparatus. alpha-N-acetylgalactosaminide alpha-2,6-sialyltransferase (EC 2.4.99.3), encoded by 100763224 or 103164123 or 113836690.

Genes: 100771969, 100767124, 100774815, 100757239, 100768656, 100751126, 100763868, 100767525, 100768831, 100764127, 100762043, 100766936, 100753226, 100773797, 100768523, 100757219, 100758359, 100772146, 100765247, 100759781, 100767393, 100764829, 100750837, 100761752, 100761169, 100689347, 100763224, 103164123, 113836690, 100754088, 113830741

Subsystem: O-Glycan biosynthesis